One subsystem of iHQW-TK_v2 (1) (AlCenme1/SM-GSMM-H.walsbyi), a genome-scale metabolic model of an organism or community that the file does not name: 6 reactions and 6 genes.
The model file names no subsystems; reactions are grouped by the subsystem or pathway that their identifiers have in BiGG, VMH, KEGG or MetaCyc, so a group may be only a fragment of its pathway.

1. R10952
   Phosphatidylinositol 4-phosphate + H2O ⇌ Inositol 1,4-bisphosphate + 1,2-Diacyl-sn-glycerol  (cytosol)
   Genes: PLCD4

2. Protein-L-glutamate-O4-methyl-ester acylhydrolase
   Protein glutamate methyl ester + H2O ⇌ Protein glutamate + Methanol  (cytosol)
   Genes: cheB

3. NADH:protein-disulfide oxidoreductase
   Protein dithiol + NAD ⇌ Protein disulfide + NADH + H+  (cytosol)
   Genes: dsbD

4. rxn07070
   Undecaprenyl-diphospho-N-acetylmuramoyl-(N-acetylglucosamine)-L-alanyl-gamma-D-glutamyl-L-lysyl-D-alanyl-D-alanine + [GlcNAc-(1->4)-Mur2Ac(oyl-L-Ala-g-D-Glu-L-Lys-D-Ala-D-Ala)]n- diphosphoundecaprenol ⇌ Bactoprenyl diphosphate + [GlcNAc-(1->4)-Mur2Ac(oyl-L-Ala-g-D-Glu-L-Lys-D-Ala-D-Ala)]n- diphosphoundecaprenol  (cytosol)
   Genes: rodA

5. Carboxylic-ester hydrolase
   Ester + H2O ⇌ Alcohol + Carboxylic acid  (cytosol)
   Genes: CES1

6. Acetyl-CoA:histone acetyltransferase
   Acetyl-CoA + Histone-L-lysine ⇌ CoA + Acetylhistone  (cytosol)
   Genes: CDY

Genes: PLCD4, cheB, dsbD, rodA, CES1, CDY

Subsystem: Flavonoid biosynthesis